Glutathione metabolism in Vibrio fluvialis
Subsystem of KBase model GCF_001558415.1, a genome-scale metabolic model of Vibrio fluvialis. It holds 5 reactions and 11 genes.
The model file names no subsystems; reactions are grouped by the subsystem or pathway that their identifiers have in BiGG, VMH, KEGG or MetaCyc, so a group may be only a fragment of its pathway.

1. gamma-L-Glutamyl-L-cysteine:glycine ligase (ADP-forming) (rxn00351_c0), EC 6.3.2.3
   ATP + Glycine + gamma-Glutamylcysteine -> ADP + Phosphate + GSH + H+  (cytosol)
   Genes: AL536_RS18430

2. glutathione gamma-glutamylaminopeptidase (rxn00350_c0), EC 2.3.2.2, 3.4.19.13
   H2O + GSH <-> L-Glutamate + Cys-Gly  (cytosol)
   Genes: AL536_RS03525 and AL536_RS19850

3. L-Glutamate:L-cysteine gamma-ligase (ADP-forming) (rxn00646_c0), EC 6.3.2.2
   ATP + L-Glutamate + L-Cysteine -> ADP + Phosphate + H+ + gamma-Glutamylcysteine  (cytosol)
   Genes: AL536_RS18025

4. L-cysteinylglycine dipeptidase (rxn00650_c0), EC 3.4.11.1, 3.4.11.2, 3.4.11.23
   H2O + Cys-Gly <-> Glycine + L-Cysteine  (cytosol)
   Genes: AL536_RS09125 or AL536_RS07730 or AL536_RS13675 or AL536_RS09010 or AL536_RS21955 or AL536_RS17120 or AL536_RS21955

5. glutathione:NADP+ oxidoreductase (rxn00086_c0), EC 1.6.4.2, 1.8.1.7
   NADP + 2 GSH <-> NADPH + H+ + Oxidized glutathione  (cytosol)
   Genes: AL536_RS19895